AGORA 1.03 Staphylococcus pettenkoferi VCU012: Tryptophan metabolism
Organism: Staphylococcus pettenkoferi VCU012
10 reactions and 10 genes.

reaction | equation | compartment | EC | gene rule | PMID
ACACT1r: Acetyl Coenzyme A C-Acetyltransferase | 2 Acetyl-CoA <-> Acetoacetyl-CoA + Coenzyme A | cytosol | 2.3.1.9 | (g.28242.CDS.446 or g.28242.CDS.976) or (g.28242.CDS.976 or g.28242.CDS.446) | -
ANS: anthranilate synthase | chorismate + L-glutamine -> anthranilate + L-glutamate(1-) + proton + pyruvate | cytosol | 4.1.3.27 | 904314.5.peg.1150 or 904314.5.peg.1151 | -
ANPRT: anthranilate phosphoribosyltransferase | anthranilate + 5-Phospho-alpha-D-ribose 1-diphosphate -> Diphosphate + N-(5-Phospho-D-ribosyl)anthranilate | cytosol | 2.4.2.18 | 904314.5.peg.1149 | -
PRAI: phosphoribosylanthranilate isomerase | N-(5-Phospho-D-ribosyl)anthranilate <-> 1-(2-Carboxyphenylamino)-1-deoxy-D-ribulose 5-phosphate | cytosol | 5.3.1.24 | 904314.5.peg.1146 | -
IGPS: indole-3-glycerol-phosphate synthase | 1-(2-Carboxyphenylamino)-1-deoxy-D-ribulose 5-phosphate + proton -> C-(3-Indolyl)-glycerol 3-phosphate + carbon dioxide + Water | cytosol | 4.1.1.48 | 904314.5.peg.1147 | -
TRPS1: tryptophan synthase (indoleglycerol phosphate) | C-(3-Indolyl)-glycerol 3-phosphate + L-serine -> Glyceraldehyde 3-phosphate + Water + L-tryptophan | cytosol | 4.2.1.20 | 904314.5.peg.1144 or 904314.5.peg.1145 | -
TRPTA: tryptophan transaminase | 2-Oxoglutarate + L-tryptophan <-> L-glutamate(1-) + Indolepyruvate | cytosol | 2.6.1.27 | 904314.5.peg.911 | -
TRPS3: tryptophan synthase (indoleglycerol phosphate) | C-(3-Indolyl)-glycerol 3-phosphate -> Glyceraldehyde 3-phosphate + Indole | cytosol | 4.1.2.8, 4.2.1.20 | 904314.5.peg.1144 or 904314.5.peg.1145 | -
TRPS2: tryptophan synthase (indole) | Indole + L-serine -> Water + L-tryptophan | cytosol | 4.2.1.122, 4.2.1.20 | 904314.5.peg.1144 or 904314.5.peg.1145 | -
ANS2: anthranilate synthase 2 | chorismate + Ammonium -> anthranilate + Water + proton + pyruvate | cytosol | 4.1.3.27 | 904314.5.peg.1150 or 904314.5.peg.1151 | -

Genes: g.28242.CDS.446, g.28242.CDS.976, 904314.5.peg.1149, 904314.5.peg.1150, 904314.5.peg.1151, 904314.5.peg.1147, 904314.5.peg.1146, 904314.5.peg.1144, 904314.5.peg.1145, 904314.5.peg.911